SRR9219989.asm1 (Gibbons-Lab/2021_microbiome_course_data): Pyrimidine metabolism
Organism: an organism or community that the file does not name
10 reactions and 8 genes.
The model file names no subsystems; reactions are grouped by the subsystem or pathway that their identifiers have in BiGG, VMH, KEGG or MetaCyc, so a group may be only a fragment of its pathway.

1. DCTP deaminase, EC 3.5.4.13
   CTP + H2O + H+ => Ammonium + UTP  (cytosol)
   Genes: k141_186_38
   Rhea 30335, 30336; KEGG R00568; MetaNetX MNXR97202

2. Nucleoside-triphosphatase (UTP), EC 3.1.3.2, 3.6.1.15, 3.6.1.39, 3.6.1.5
   H2O + UTP => H+ + Phosphate + UDP  (cytosol)
   Genes: k141_264_24
   KEGG R00159; MetaNetX MNXR101933

3. RNTR4_2
   Reduced FMN + UTP => DUTP + FMN C17H19N4O9P + H2O  (cytosol)
   Genes: k141_61_108

4. Dihydropyrimidinase, EC 3.5.2.2
   5,6-dihydrouracil + H2O => N-Carbamoyl-beta-alanine + H+  (cytosol)
   Genes: k141_78_14
   Rhea 16121, 16122; KEGG R02269; MetaNetX MNXR97432

5. Beta-ureidopropionase, EC 3.5.1.6
   N-Carbamoyl-beta-alanine + H2O + 2 H+ => Beta-Alanine + CO2 + Ammonium  (cytosol)
   Rhea 11184, 11185; KEGG R00905; MetaNetX MNXR96347

6. Pyrimidine-nucleoside phosphorylase (cytosine), EC 2.4.2.2
   Cytosine + Alpha-D-Ribose 1-phosphate <=> Cytidine + Phosphate  (cytosol)
   Genes: k141_4_159
   KEGG R02296; MetaNetX MNXR103376

7. ITP:cytidine 5'-phosphotransferase, EC 2.7.1.48
   Cytidine + ITP => CMP + H+ + IDP  (cytosol)
   Genes: k141_186_39
   KEGG R00962; MetaNetX MNXR100885

8. Pyruvate kinase(5), EC 2.7.1.40
   H+ + IDP + Phosphoenolpyruvate => ITP + Pyruvate  (cytosol)
   Genes: k141_192_239 or k141_192_58
   KEGG R00724; MetaNetX MNXR103374

9. Uridine kinase (ITP:Uridine), EC 2.7.1.48
   ITP + Uridine => H+ + IDP + UMP  (cytosol)
   Genes: k141_186_39
   KEGG R00970; MetaNetX MNXR105164

10. RNTR3_2
   CTP + Reduced FMN => DCTP + FMN C17H19N4O9P + H2O  (cytosol)
   Genes: k141_61_108